glutamine synthesis in Arabidopsis thaliana
Subsystem of ArabidopsisCoreModel (SysBioInra/RBApy), a genome-scale metabolic model of Arabidopsis thaliana. It holds 3 reactions and 7 genes.

- ATP + Glutamate + Ammonia → ADP + H+, proton + Orthophosphate + Glutamine in the cytosol. Gln synthetase (EC 6.3.1.2), encoded by 8*(GSR 1 or GLN1.3 or GLN1;4 or GSR2).
- ATP + Ammonia + Glutamate → H+, proton + ADP + Orthophosphate + Glutamine in the chloroplast. Gln synthetase (EC 6.3.1.2), encoded by 8*(GLN1.3 or GLN1;5 or GS2).
- ATP + Ammonia + Glutamate → H+, proton + ADP + Orthophosphate + Glutamine in the mitochondrion. Gln synthetase (EC 6.3.1.2), encoded by 8*(GS2).